One subsystem of Path2Models BMID000000142628, a genome-scale metabolic model of Helicobacter pylori 83: 9 reactions and 6 genes.
The model assigns no subsystems; reactions are grouped by the KEGG pathway of their KEGG reaction, so a group may be only a fragment of its pathway. Arrows are two-way because the pipeline did not curate directions.

reaction | equation | compartment | EC | gene rule | PMID
ATP:FMN adenylyltransferase | H(+) + ATP + flavin mononucleotide <-> diphosphate(3-) + FAD | intracellular | 2.7.7.2 | HMPREF0462_0419 | -
GTP 7,8-8,9-dihydrolase (diphosphate-forming) | 3 H2O + GTP <-> 2 H(+) + diphosphate(3-) + formate + 2,5-diamino-4-hydroxy-6-(5-phosphonatoribosylamino)pyrimidine(3-) | intracellular | 3.5.4.25 | HMPREF0462_0605 or HMPREF0462_0607 | -
2,5-Diamino-6-hydroxy-4-(5-phosphoribosylamino)-pyrimidine 2-aminohydrolase | H(+) + H2O + 2,5-diamino-4-hydroxy-6-(5-phosphonatoribosylamino)pyrimidine(3-) <-> NH4(+) + 5-amino-6-(5-phospho-D-ribosylamino)uracil | intracellular | 3.5.4.26 | HMPREF0462_1491 | -
5-amino-6-(5-phosphoribitylamino)uracil:NADP+ 1'-oxidoreductase | H(+) + 5-amino-6-(5-phospho-D-ribosylamino)uracil + NADPH <-> 5-amino-6-(5-phospho-D-ribitylamino)uracil + NADP(+) | intracellular | 1.1.1.193 | HMPREF0462_1491 | -
D-ribulose 5-phosphate formate-lyase (L-3,4-dihydroxybutan-2-one 4-phosphate-forming) | H(+) + 1-deoxy-L-glycero-tetrulose 4-phosphate + formate <-> D-ribulose 5-phosphate(2-) | intracellular | 4.1.99.12 | HMPREF0462_0605 | -
ATP:riboflavin 5'-phosphotransferase | H(+) + flavin mononucleotide + ADP <-> riboflavin + ATP | intracellular | 2.7.1.26 | HMPREF0462_0419 | -
6,7-Dimethyl-8-(1-D-ribityl)lumazine:6,7-dimethyl-8-(1-D-ribityl)lumazine 2,3-butanediyltransferase | H(+) + riboflavin + 5-amino-6-(D-ribitylamino)uracil <-> H(+) + 2 6,7-dimethyl-8-(1-D-ribityl)lumazine | intracellular | 2.5.1.9 | HMPREF0462_1598 | -
5-amino-6-(D-ribitylamino)uracil butanedionetransferase | H(+) + 6,7-dimethyl-8-(1-D-ribityl)lumazine + 2 H2O + phosphate <-> H(+) + 1-deoxy-L-glycero-tetrulose 4-phosphate + 5-amino-6-(D-ribitylamino)uracil | intracellular | 2.5.1.78, 2.5.1.9 | HMPREF0462_0002 | -
CTP:riboflavin 5'-phosphotransferase | H(+) + CDP + flavin mononucleotide <-> riboflavin + CTP(3-) | intracellular | 2.7.1.161 | HMPREF0462_0419 | -

Subsystem: Riboflavin metabolism